A KEGG organism pathway
Organism: Candidatus Hepatoplasma crinochetorum (Prokaryotes > Bacteria > Mycoplasmatota > Hepatoplasma)
Genes are placed on KEGG's reference pathway by orthology. The organism may not use every step.

Reaction sequence 1
(1) Glycerone phosphate <=> D-Glyceraldehyde 3-phosphate. D-Glyceraldehyde 3-phosphate <=> Glycerone phosphate (R01015, EC 5.3.1.1). Catalysed by triosephosphate isomerase (TIM): tpiA (X271_00374).
(2) D-Glyceraldehyde 3-phosphate <=> 3-Phospho-D-glyceroyl phosphate. D-Glyceraldehyde 3-phosphate + Orthophosphate + NAD+ <=> 3-Phospho-D-glyceroyl phosphate + NADH + H+ (R01061, EC 1.2.1.12). Catalysed by glyceraldehyde 3-phosphate dehydrogenase (phosphorylating): gap (X271_00376).
(3) 3-Phospho-D-glyceroyl phosphate <=> 3-Phospho-D-glycerate. ATP + 3-Phospho-D-glycerate <=> ADP + 3-Phospho-D-glyceroyl phosphate (R01512, EC 2.7.2.3). Catalysed by phosphoglycerate kinase: pgk (X271_00375).
(4) 3-Phospho-D-glycerate <=> 2-Phospho-D-glycerate. 2-Phospho-D-glycerate <=> 3-Phospho-D-glycerate (R01518, EC 5.4.2.12). Catalysed by 2,3-bisphosphoglycerate-independent phosphoglycerate mutase: gpmI (X271_00421).
(5) 2-Phospho-D-glycerate <=> Phosphoenolpyruvate. 2-Phospho-D-glycerate <=> Phosphoenolpyruvate + H2O (R00658, EC 4.2.1.11). Catalysed by enolase 1/2/3: eno (X271_00525).
(6) Phosphoenolpyruvate => Pyruvate. ATP + Pyruvate <=> ADP + Phosphoenolpyruvate (R00200, EC 2.7.1.40). Catalysed by pyruvate kinase: pyk (X271_00523).

Reaction sequence 2
(1) Acetyl-CoA <=> Acetyl phosphate. Acetyl-CoA + Orthophosphate <=> CoA + Acetyl phosphate (R00230, EC 2.3.1.8). Catalysed by phosphate acetyltransferase: pta (X271_00360).
(2) Acetyl phosphate <=> Acetate. ATP + Acetate <=> ADP + Acetyl phosphate (R00315, EC 2.7.2.1). Catalysed by acetate kinase: ackA (X271_00361).

Reaction sequence 3 (genes listed for only part of it)
(1) alpha-D-Glucose => alpha-D-Glucose 6-phosphate. ATP + alpha-D-Glucose <=> ADP + alpha-D-Glucose 6-phosphate (R01786, EC 2.7.1.2). Catalysed by glucokinase: glcK (X271_00534).
(2) alpha-D-Glucose 6-phosphate <=> D-Fructose 6-phosphate (R13199, EC 5.3.1.9). Catalysed by glucose-6-phosphate isomerase: pgi (X271_00484).
(3) D-Fructose 6-phosphate => D-Fructose 1,6-bisphosphate. ATP + D-Fructose 6-phosphate <=> ADP + D-Fructose 1,6-bisphosphate (R00756, EC 2.7.1.11). Catalysed by 6-phosphofructokinase 1: pfkA (X271_00524).
(4) D-Fructose 1,6-bisphosphate <=> Glycerone phosphate + D-Glyceraldehyde 3-phosphate. Reaction R01068. No gene is listed for this step.
(5) Glycerone phosphate <=> D-Glyceraldehyde 3-phosphate. Reaction R01015 (tpiA), as in step 1 of reaction sequence 1.
(6) D-Glyceraldehyde 3-phosphate <=> 3-Phospho-D-glyceroyl phosphate. Reaction R01061 (gap), as in step 2 of reaction sequence 1.
(7) 3-Phospho-D-glyceroyl phosphate <=> 3-Phospho-D-glycerate. Reaction R01512 (pgk), as in step 3 of reaction sequence 1.
(8) 3-Phospho-D-glycerate <=> 2-Phospho-D-glycerate. Reaction R01518 (gpmI), as in step 4 of reaction sequence 1.
(9) 2-Phospho-D-glycerate <=> Phosphoenolpyruvate. Reaction R00658 (eno), as in step 5 of reaction sequence 1.
(10) Phosphoenolpyruvate => Pyruvate. Reaction R00200 (pyk), as in step 6 of reaction sequence 1.

Further reactions
* Glycine => L-Serine. 5,10-Methylenetetrahydrofolate + Glycine + H2O <=> Tetrahydrofolate + L-Serine (R00945, EC 2.1.2.1). Catalysed by glycine hydroxymethyltransferase: glyA (X271_00126).
* Glycine => Ammonia. Glycine + Tetrahydrofolate + NAD+ <=> 5,10-Methylenetetrahydrofolate + Ammonia + CO2 + NADH + H+ (R01221, EC 1.4.1.27). Catalysed by dihydrolipoyl dehydrogenase: X271_00358.
* 10-Formyltetrahydrofolate => 5,10-Methenyltetrahydrofolate. 5,10-Methenyltetrahydrofolate + H2O <=> 10-Formyltetrahydrofolate + H+ (R01655, EC 3.5.4.9). Catalysed by methylenetetrahydrofolate dehydrogenase (NADP+) / methenyltetrahydrofolate cyclohydrolase: folD (X271_00060).
* 5,10-Methenyltetrahydrofolate => 5,10-Methylenetetrahydrofolate. 5,10-Methylenetetrahydrofolate + NADP+ <=> 5,10-Methenyltetrahydrofolate + NADPH (R01220, EC 1.5.1.5). Catalysed by methylenetetrahydrofolate dehydrogenase (NADP+) / methenyltetrahydrofolate cyclohydrolase: folD.
* Dihydrolipoylprotein => Lipoylprotein. Dihydrolipoylprotein + NAD+ <=> Lipoylprotein + NADH + H+ (R03815, EC 1.8.1.4). Catalysed by dihydrolipoyl dehydrogenase: X271_00358.
* D-Ribose 5-phosphate <=> 5-Phospho-alpha-D-ribose 1-diphosphate. ATP + D-Ribose 5-phosphate <=> AMP + 5-Phospho-alpha-D-ribose 1-diphosphate (R01049, EC 2.7.6.1). Catalysed by ribose-phosphate pyrophosphokinase: prs (X271_00011).
* Pyruvate => Acetyl-CoA. Pyruvate + CoA + NAD+ <=> Acetyl-CoA + CO2 + NADH + H+ (R00209, EC 1.2.1.104). Catalysed by dihydrolipoyl dehydrogenase: X271_00358; pyruvate dehydrogenase E2 component (dihydrolipoyllysine-residue acetyltransferase): pdhC (X271_00359).
* D-Glyceraldehyde 3-phosphate => 3-Phospho-D-glycerate. D-Glyceraldehyde 3-phosphate + NADP+ + H2O <=> 3-Phospho-D-glycerate + NADPH + H+ (R01058, EC 1.2.1.9). Catalysed by glyceraldehyde-3-phosphate dehydrogenase (NADP+): gapN (X271_00256).
* 2-Oxoglutarate => Succinyl-CoA. 2-Oxoglutarate + CoA + NAD+ <=> Succinyl-CoA + CO2 + NADH + H+ (R08549, EC 1.2.1.105). Catalysed by dihydrolipoyl dehydrogenase: X271_00358.
* alpha-D-Glucose 6-phosphate <=> beta-D-Fructose 6-phosphate (R02740, EC 5.3.1.9). Catalysed by glucose-6-phosphate isomerase: pgi.
* Ammonia => Carbamoyl phosphate. ATP + Ammonia + HCO3- <=> ADP + Carbamoyl phosphate + H2O (R00150, EC 2.7.2.2). Catalysed by carbamate kinase: arcC1_1 (X271_00227).

The pathway described above: Carbon metabolism - Candidatus Hepatoplasma crinochetorum
KEGG pathway hcr01200
Class: Pathway map

Modules complete in this genome
* Glycolysis, core module involving three-carbon compounds (M00002)
* PRPP biosynthesis, ribose-5P => PRPP (M00005)
* Phosphate acetyltransferase-acetate kinase pathway, acetyl-CoA => acetate (M00579)
